One subsystem of 1408268.58 (emmamglass/Bacterial_Pathogens_GENRE_Database), a genome-scale metabolic model of Corynebacterium ulcerans FRC58: 18 reactions and 14 genes.
The model file names no subsystems; reactions are grouped by the subsystem or pathway that their identifiers have in BiGG, VMH, KEGG or MetaCyc, so a group may be only a fragment of its pathway.
Gene identifiers with a prefix, such as roc:HF520_08005, appear to be sequence matches in KEGG and can belong to other species.

1. [1,4-(N-Acetyl-beta-D-glucosaminyl)]n glycanohydrolase, EC 3.2.1.14
   H2O ⇌ N-Acetyl-D-glucosaminide  (cytosol)
   Genes: roc:HF520_08005

2. [1,4-(N-Acetyl-beta-D-glucosaminyl)]n glycanohydrolase, EC 3.2.1.14
   H2O → N-Acetyl-beta-D-glucosamine  (cytosol)
   Genes: roc:HF520_08005

3. chitobiose N-acetylglucosaminohydrolase, EC 3.2.1.52
   Chitobiose + H2O ⇌ 2 N-Acetyl-beta-D-glucosamine  (cytosol)
   Genes: cue:CULC0102_2162 or efa:EF0114

4. Protein-N(pai)-phosphohistidine:sugar N(pai)-phosphotransferase, EC 2.7.1.69
   N-Acetyl-beta-D-glucosamine + Protein N-pros-phosphohistidine ⇌ N-Acetyl-D-glucosamine 6-phosphate + Protein histidine  (cytosol)
   Genes: cuz:Cul05146_0179

5. N-Acetyl-D-glucosamine-6-phosphate amidohydrolase, EC 3.5.1.25
   N-Acetyl-D-glucosamine 6-phosphate + H2O ⇌ D-Glucosamine phosphate + Acetate  (cytosol)
   Genes: cul:CULC22_02298

6. Chitin Amidohydrolase, EC 3.5.1.41
   Chitin + H2O ⇌ Chitosan + Acetate + H+  (cytosol)
   Genes: btk:BT9727_1808

7. Phosphoglucosamine Mutase, EC 5.4.2.10
   D-Glucosamine phosphate ⇌ D-Glucosamine1-phosphate  (cytosol)
   Genes: cul:CULC22_00457

8. Glucosamine-1-Phosphate N-Acetyltransferase, EC 2.3.1.157
   D-Glucosamine1-phosphate + Acetyl-CoA → CoA + H+ + N-Acetyl-D-glucosamine1-phosphate  (cytosol)
   Genes: cun:Cul210932_0786

9. Udp-N-Acetylglucosamine Diphosphorylase, EC 2.7.7.23
   UTP + N-Acetyl-D-glucosamine1-phosphate ⇌ PPi + UDP-N-acetylglucosamine  (cytosol)
   Genes: cun:Cul210932_0786

10. Phosphoenolpyruvate:Udp-N-Acetyl-D-Glucosamine 1-Carboxyvinyl-Transferase, EC 2.5.1.7
   UDP-N-acetylglucosamine + Phosphoenolpyruvate → UDP-N-acetylglucosamine enolpyruvate + Phosphate  (cytosol)
   Genes: cul:CULC22_01870

11. UDP-N-acetylmuramate:NADP+ oxidoreductase, EC 1.1.1.158, 1.3.1.98
   UDP-MurNAc + NADP ⇌ UDP-N-acetylglucosamine enolpyruvate + NADPH + H+  (cytosol)
   Genes: cue:CULC0102_0348

12. UDP-N-acetylmuramate:NADP+ oxidoreductase, EC 1.1.1.158, 1.3.1.98
   UDP-MurNAc + NAD ⇌ NADH + H+ + UDP-N-acetylglucosamine enolpyruvate  (cytosol)
   Genes: cue:CULC0102_0348

13. UDP-N-acetyl-D-glucosamine 2-epimerase, EC 5.1.3.14
   UDP-N-acetylglucosamine ⇌ UDP-N-acetyl-D-mannosamine  (cytosol)

14. D-Glucosamine-6-Phosphate Aminohydrolase (Ketol Isomerizing), EC 3.5.99.6
   H2O + D-Glucosamine phosphate ⇌ NH3 + 6-O-phosphonato-beta-D-fructofuranose  (cytosol)
   Genes: cuc:CULC809_02140

15. N-Acetyl-D-glucosamine 6-phosphate 2-epimerase, EC 5.1.3.9
   N-Acetyl-D-glucosamine 6-phosphate ⇌ N-Acetylmannosamine 6-phosphate  (cytosol)
   Genes: cul:CULC22_02299

16. Protein-N(pai)-phosphohistidine:sugar N(pai)-phosphotransferase, EC 2.7.1.69
   N-Acetylmuramate + Protein N-pros-phosphohistidine ⇌ 2-acetamido-3-O-[(1R)-1-carboxylatoethyl]-2-deoxy-6-O-phosphonato-beta-D-glucopyranose + Protein histidine  (cytosol)
   Genes: cuq:Cul210931_0172

17. CDP-4-dehydro-3,6-dideoxy-D-glucose:NAD+ 3-oxydoreductase, EC 1.17.1.1
   CDP-4-dehydro-3,6-dideoxy-D-glucose + H2O + NAD ⇌ CDP-4-dehydro-6-deoxy-D-glucose + NADH + H+  (cytosol)
   Genes: afr:AFE_0860

18. CDP-4-dehydro-3,6-dideoxy-D-glucose:NADP+ 3-oxydoreductase, EC 1.17.1.1
   H2O + NADP + CDP-4-dehydro-3,6-dideoxy-D-glucose ⇌ NADPH + H+ + CDP-4-dehydro-6-deoxy-D-glucose  (cytosol)
   Genes: afr:AFE_0860

Genes: cul:CULC22_02298, cun:Cul210932_0786, roc:HF520_08005, cue:CULC0102_0348, btk:BT9727_1808, cue:CULC0102_2162, efa:EF0114, cul:CULC22_01870, cul:CULC22_00457, cuc:CULC809_02140, cul:CULC22_02299, cuq:Cul210931_0172, afr:AFE_0860, cuz:Cul05146_0179

Subsystem: Amino sugar and nucleotide sugar metabolism